Pathway: Ribosome - Actinoplanes sp. NBRC 14428
KEGG pathway actr03010
Organism: Actinoplanes sp. NBRC 14428 (Prokaryotes > Bacteria > Actinomycetota > Actinoplanes)
Projected from a reference pathway through KEGG orthologs, so not all of it need apply to this organism.
Class: Genetic Information Processing > Translation

[Genes]
- rpsA (Asp14428_24420): 30S ribosomal protein S1 [K02945]
- rpsB (Asp14428_62100): 30S ribosomal protein S2 [K02967]
- Asp14428_38510: hypothetical protein [K02982]
- rpsD_1 (Asp14428_24820): 30S ribosomal protein S4 [K02986]
- rpsD_2 (Asp14428_38280): 30S ribosomal protein S4 [K02986]
- rpsE (Asp14428_38400): 30S ribosomal protein S5 [K02988]
- rpsF (Asp14428_47510): 30S ribosomal protein S6 [K02990]
- rpsG (Asp14428_38610): 30S ribosomal protein S7 [K02992]
- rpsH (Asp14428_38430): 30S ribosomal protein S8 [K02994]
- rpsI (Asp14428_37980): 30S ribosomal protein S9 [K02996]
- rpsJ (Asp14428_38580): 30S ribosomal protein S10 [K02946]
- rpsK (Asp14428_38290): 30S ribosomal protein S11 [K02948]
- rpsL (Asp14428_38620): 30S ribosomal protein S12 [K02950]
- rpsM (Asp14428_38300): 30S ribosomal protein S13 [K02952]
- rpsZ (Asp14428_38440): 30S ribosomal protein S14 type Z [K02954]
- rpsO (Asp14428_62720): 30S ribosomal protein S15 [K02956]
- Asp14428_61840: hypothetical protein [K02959]
- rpsQ (Asp14428_38480): 30S ribosomal protein S17 [K02961]
- rpsR2 (Asp14428_47530): 30S ribosomal protein S18 2 [K02963]
- rpsS (Asp14428_38530): 30S ribosomal protein S19 [K02965]
- rpsT (Asp14428_30570): 30S ribosomal protein S20 [K02968]
- rplA (Asp14428_38710): 50S ribosomal protein L1 [K02863]
- rplB (Asp14428_38540): 50S ribosomal protein L2 [K02886]
- rplC (Asp14428_38570): 50S ribosomal protein L3 [K02906]
- rplD (Asp14428_38560): 50S ribosomal protein L4 [K02926]
- rplE (Asp14428_38450): 50S ribosomal protein L5 [K02931]
- rplF (Asp14428_38420): 50S ribosomal protein L6 [K02933]
- rplL (Asp14428_38670): 50S ribosomal protein L7/L12 [K02935]
- rplI (Asp14428_47540): 50S ribosomal protein L9 [K02939]
- rplJ (Asp14428_38680): 50S ribosomal protein L10 [K02864]
- rplK (Asp14428_24340): 50S ribosomal protein L11 [K02867]
- rplM (Asp14428_37990): 50S ribosomal protein L13 [K02871]
- rplN (Asp14428_38470): 50S ribosomal protein L14 [K02874]
- rplO (Asp14428_38380): 50S ribosomal protein L15 [K02876]
- rplP (Asp14428_38500): 50S ribosomal protein L16 [K02878]
- rplQ (Asp14428_38260): 50S ribosomal protein L17 [K02879]
- rplR (Asp14428_38410): 50S ribosomal protein L18 [K02881]
- rplS (Asp14428_61890): 50S ribosomal protein L19 [K02884]
- rplT (Asp14428_72570): 50S ribosomal protein L20 [K02887]
- rplU (Asp14428_30800): 50S ribosomal protein L21 [K02888]
- Asp14428_38520: hypothetical protein [K02890]
- rplW (Asp14428_38550): 50S ribosomal protein L23 [K02892]
- rplX (Asp14428_38460): 50S ribosomal protein L24 [K02895]
- rplY (Asp14428_54410): 50S ribosomal protein L25 [K02897]
- rpmA (Asp14428_30790): 50S ribosomal protein L27 [K02899]
- rpmB (Asp14428_61340): 50S ribosomal protein L28 [K02902]
- rpmC (Asp14428_38490): 50S ribosomal protein L29 [K02904]
- rpmD (Asp14428_38390): 50S ribosomal protein L30 [K02907]
- rpmE (Asp14428_59510): 50S ribosomal protein L31 [K02909]
- rpmF1 (Asp14428_61470): 50S ribosomal protein L32-1 [K02911]
- rpmG (Asp14428_38760): 50S ribosomal protein L33 [K02913]
- rpmH (Asp14428_47150): 50S ribosomal protein L34 [K02914]
- rpmI (Asp14428_72560): 50S ribosomal protein L35 [K02916]
- Asp14428_r00030: 16S ribosomal RNA [K01977]
- Asp14428_r00080: 23S ribosomal RNA [K01980]
- Asp14428_r00010: 5S ribosomal RNA [K01985]
